Glycine, serine and threonine metabolism in Lactobacillus sp. UMNPBX15
Subsystem of Lactobacillus sp. UMNPBX15 (Tjmoutinho/Lactobacillus), a genome-scale metabolic model of Lactobacillus sp. UMNPBX15. It holds 16 reactions and 13 genes.
The model file names no subsystems; reactions are grouped by the subsystem or pathway that their identifiers have in BiGG, VMH, KEGG or MetaCyc, so a group may be only a fragment of its pathway.

reaction | equation | compartment | EC | gene rule | PMID
ATP:L-aspartate 4-phosphotransferase | ATP + L-Aspartate ⇌ ADP + 4-Phospho-L-aspartate | cytosol | 2.7.2.4 | 2042032_._3_._peg_._1767 or 2042032_._3_._peg_._177 | -
L-Aspartate-4-semialdehyde:NADP+ oxidoreductase (phosphorylating) | NADPH + H+ + 4-Phospho-L-aspartate → NADP + Phosphate + L-Aspartate4-semialdehyde | cytosol | 1.2.1.11 | 2042032_._3_._peg_._361 or 2042032_._3_._peg_._361 | -
L-Homoserine:NAD+ oxidoreductase | NAD + L-Homoserine ⇌ NADH + H+ + L-Aspartate4-semialdehyde | cytosol | 1.1.1.3 | 2042032_._3_._peg_._179 or 2042032_._3_._peg_._179 | -
L-Homoserine:NADP+ oxidoreductase | NADP + L-Homoserine ⇌ NADPH + H+ + L-Aspartate4-semialdehyde | cytosol | 1.1.1.3 | 2042032_._3_._peg_._179 or 2042032_._3_._peg_._179 | -
ATP:(R)-glycerate 3-phosphotransferase | ATP + Glycerate ⇌ ADP + H+ + 3-Phosphoglycerate | cytosol | 2.7.1.31 | 2042032_._3_._peg_._503 or 2042032_._3_._peg_._2084 | -
3-Phospho-D-glycerate:NAD+ 2-oxidoreductase | NAD + 3-Phosphoglycerate ⇌ NADH + H+ + 3-Phosphonooxypyruvate | cytosol | 1.1.1.95 | 2042032_._3_._peg_._1568 | -
5,10-Methylenetetrahydrofolate:glycine hydroxymethyltransferase | H2O + Glycine + 5-10-Methylenetetrahydrofolate ⇌ L-Serine + Tetrahydrofolate | cytosol | 2.1.2.1 | 2042032_._3_._peg_._1167 | -
L-serine ammonia-lyase | L-Serine → NH3 + Pyruvate | cytosol | 4.2.1.13, 4.3.1.17, 4.3.1.19 | 2042032_._3_._peg_._1465 | -
D-Glycerate:NADP+ 2-oxidoreductase | NADP + Glycerate ⇌ NADPH + H+ + Hydroxypyruvate | cytosol | 1.1.1.79, 1.1.1.81 | 2042032_._3_._peg_._794 or 2042032_._3_._peg_._794 | -
D-Glycerate:NAD+ 2-oxidoreductase | NAD + Glycerate ⇌ NADH + H+ + Hydroxypyruvate | cytosol | 1.1.1.26, 1.1.1.29, 1.1.1.81 | 2042032_._3_._peg_._794 or 2042032_._3_._peg_._794 or 2042032_._3_._peg_._794 | -
ATP:L-homoserine O-phosphotransferase | ATP + L-Homoserine ⇌ ADP + H+ + O-Phospho-L-homoserine | cytosol | 2.7.1.39 | 2042032_._3_._peg_._180 | -
O-phospho-L-homoserine phosphate-lyase (adding water;L-threonine-forming) | H2O + O-Phospho-L-homoserine → Phosphate + L-Threonine | cytosol | 4.2.3.1, 4.2.99.2 | 2042032_._3_._peg_._178 | -
rxn12191 | NADP + Choline ⇌ NADPH + H+ + Betaine aldehyde | cytosol | 1.1.1.-, 1.1.1.1 | 2042032_._3_._peg_._1367 | -
choline dehydrogenase | NAD + Choline ⇌ NADH + H+ + Betaine aldehyde | cytosol | 1.1.1.1 | 2042032_._3_._peg_._1367 | -
(R)-1-Aminopropan-2-ol:NAD+ oxidoreductase | NAD + 1-Aminopropan-2-ol → NADH + H+ + Aminoacetone | cytosol | 1.1.1.75 | - | -
Aminoacetone:oxygen oxidoreductase(deaminating)(flavin-containing) | H2O + O2 + Aminoacetone → NH3 + H2O2 + 2-Oxopropanal | cytosol | 1.4.3.21, 1.4.3.4 | - | -